iCY1106_github_orig (zoey-rw/soil_microbe_GEMs): Metabolism of Cofactors and Vitamins:Biotin metabolism
Organism: an organism or community that the file does not name
9 reactions and 11 genes.

1. B-ketoacyl-ACP synthase (c10,0), fatty acyl CoA synthase, EC 1.1.1.100
   6 H+ + 4 NADPH + 3 malonyl-coa -> 2 H2O + 4 NADP+ + 2 CoA + 2 CO2 + 6-carboxyhexanoyl-CoA  (cytoplasm)
   Genes: (MA-120-89) or (MA-153-669) or (MA-182-346) or (MA-203-2)

2. 8-Amino-7-oxononanoate synthase, EC 2.3.1.47
   H+ + L-alanine + 6-carboxyhexanoyl-CoA -> CoA + CO2 + 8-amino-7-oxononanoate  (cytoplasm)
   Genes: MA-189-135

3. B-ketoacyl-ACP synthase (c10,0), fatty acyl CoA synthase, EC 1.1.1.100
   4 NADPH + 6 H+ + 3 malonyl-coa -> 2 CoA + 2 CO2 + 4 NADP+ + 2 H2O + 6-carboxyhexanoyl-CoA  (mitochondrion)
   Genes: (MA-184-48) or (MA-189-57) or (MA-203-2)

4. 8-Amino-7-oxononanoate synthase, EC 2.3.1.47
   H+ + L-alanine + 6-carboxyhexanoyl-CoA -> CoA + CO2 + 8-amino-7-oxononanoate  (mitochondrion)
   Genes: MA-189-135

5. Adenosylmethionine-8-amino-7-oxononanoate transaminase, EC 2.6.1.62
   8-amino-7-oxononanoate + s-adenosyl-l-methionine -> 7,8-diaminononanoate + s-adenosyl-4-methylthio-2-oxobutanoate  (mitochondrion)
   Genes: MA-189-278

6. Dethiobiotin synthetase, EC 6.3.3.3
   adenosine 5'-triphosphate + CO2 + 7,8-diaminononanoate -> 2 H+ + orthophosphate + adenosine 5'-diphosphate + dethiobiotin  (mitochondrion)
   Genes: MA-189-278

7. biotin synthase, EC 2.8.1.6
   H+ + 2 s-adenosyl-l-methionine + dethiobiotin + sulfur -> 2 L-methionine + Biotin? + 2 5'-Deoxyadenosine  (mitochondrion)
   Genes: MA-213-388

8. biotin--protein ligase, EC 6.3.4.15
   adenosine 5'-triphosphate + Biotin? -> diphosphate + biotinyl-5'-anp  (cytoplasm)
   Genes: (MA-120-295) or (MA-182-176)

9. biotin--protein ligase, EC 6.3.4.15
   biotinyl-5'-anp -> diphosphate + biotin-carboxyl-carrier protein  (cytoplasm)
   Genes: (MA-120-295) or (MA-182-176)